Pseudomonas putida KT2440 (jmcamza/biotech-strains-gems): Phosphate and sulfur
Organism: Pseudomonas putida KT2440
3 reactions and 1 gene.
The model file names no subsystems; reactions are grouped by the subsystem or pathway that their identifiers have in BiGG, VMH, KEGG or MetaCyc, so a group may be only a fragment of its pathway.

1. FmnRD dependent monooxygenase  methanesulfonate
   Methanesulfonate + O2 + Flavin mononucleotide reduced -> Formaldehyde + FMN + H+ + H2O + Sulfite  (cytosol)
   Genes: NP_745362.1

2. FMN dependent monooxygenase  hexanesulfonate
   O2 + Flavin mononucleotide reduced + Hexanesulfonate -> FMN + H+ + H2O + Sulfite + Hexanal  (cytosol)
   Genes: NP_745362.1

3. FMN dependent monooxygenase  taurine
   O2 + Taurine + Flavin mononucleotide reduced -> FMN + H+ + H2O + Sulfite + Aminoacetaldehyde  (cytosol)
   Genes: NP_745362.1